One subsystem of SRR9222513.asm1 (Gibbons-Lab/2021_microbiome_course_data), a genome-scale metabolic model of an organism or community that the file does not name: 20 reactions and 22 genes.
The model file names no subsystems; reactions are grouped by the subsystem or pathway that their identifiers have in BiGG, VMH, KEGG or MetaCyc, so a group may be only a fragment of its pathway.

- H2O + 2 Phenylacetamide -> Ammonium + Phenylacetic acid in the cytosol. Amidase (EC 3.5.1.11, 3.5.1.4), encoded by k141_14_55.
- Anthranilate + 5-Phospho-alpha-D-ribose 1-diphosphate -> Diphosphate + N-(5-Phospho-D-ribosyl)anthranilate in the cytosol. Anthranilate phosphoribosyltransferase (EC 2.4.2.18), no gene assigned.
- N-(5-Phospho-D-ribosyl)anthranilate -> 1-(2-Carboxyphenylamino)-1-deoxy-D-ribulose 5-phosphate in the cytosol. Phosphoribosylanthranilate isomerase (irreversible) (EC 5.3.1.24), encoded by k141_126_46.
- 1-(2-Carboxyphenylamino)-1-deoxy-D-ribulose 5-phosphate + H+ -> C'-(3-Indolyl)-glycerol 3-phosphate + CO2 + H2O in the cytosol. Indole-3-glycerol-phosphate synthase (EC 4.1.1.48), no gene assigned.
- C'-(3-Indolyl)-glycerol 3-phosphate + L-Serine -> Glyceraldehyde 3-phosphate + H2O + L-Tryptophan in the cytosol. Tryptophan synthase (indoleglycerol phosphate) (EC 4.2.1.20), encoded by k141_50_3.
- C'-(3-Indolyl)-glycerol 3-phosphate -> Glyceraldehyde 3-phosphate + Indole in the cytosol. Tryptophan synthase (indoleglycerol phosphate) (EC 4.1.2.8, 4.2.1.20), encoded by k141_50_3.
- Indole + L-Serine -> H2O + L-Tryptophan in the cytosol. Tryptophan synthase (indole) (EC 4.2.1.122, 4.2.1.20), encoded by k141_50_3.
- D-Erythrose 4-phosphate + H2O + Phosphoenolpyruvate -> 2-Dehydro-3-deoxy-D-arabino-heptonate 7-phosphate + Phosphate in the cytosol. 3-deoxy-D-arabino-heptulosonate 7-phosphate synthetase (EC 2.5.1.54), encoded by k141_148_27 or k141_58_12 or k141_58_39 or k141_73_30.
- 2-Dehydro-3-deoxy-D-arabino-heptonate 7-phosphate -> 3-Dehydroquinate + Phosphate in the cytosol. 3-dehydroquinate synthase (EC 4.2.3.4), encoded by k141_126_15 or k141_73_33.
- 3-Dehydroquinate -> 3-Dehydroshikimate + H2O in the cytosol. 3-dehydroquinate dehydratase, irreversible (EC 4.2.1.10), encoded by k141_130_19 or k141_218_17 or k141_49_70 or k141_73_33.
- 3-Dehydroshikimate + H+ + Nicotinamide adenine dinucleotide phosphate - reduced <-> Nicotinamide adenine dinucleotide phosphate + Shikimate in the cytosol. Shikimate dehydrogenase (EC 1.1.1.25, 1.1.1.282), encoded by k141_49_65 or k141_73_33.
- ATP + Shikimate -> ADP + H+ + Shikimate 5-phosphate in the cytosol. Shikimate kinase (EC 2.7.1.71), encoded by k141_126_14 or k141_126_15 or k141_73_33.
- Phosphoenolpyruvate + Shikimate 5-phosphate <-> 5-O-(1-Carboxyvinyl)-3-phosphoshikimate + Phosphate in the cytosol. 3-phosphoshikimate 1-carboxyvinyltransferase (EC 2.5.1.19), encoded by k141_73_32 or k141_73_33.
- 5-O-(1-Carboxyvinyl)-3-phosphoshikimate -> Chorismate + Phosphate in the cytosol. Chorismate synthase (EC 4.2.3.5), encoded by k141_72_26.
- Chorismate -> Prephenate in the cytosol. Chorismate mutase (EC 5.4.99.5), encoded by k141_148_27 or k141_73_30.
- Nicotinamide adenine dinucleotide + Prephenate -> 3-(4-Hydroxyphenyl)pyruvate + CO2 + Nicotinamide adenine dinucleotide - reduced in the cytosol. Prephenate dehydrogenase (EC 1.3.1.12), encoded by k141_73_32.
- 2-Oxoglutarate + L-Tyrosine <-> 3-(4-Hydroxyphenyl)pyruvate + L-Glutamate in the cytosol. Tyrosine transaminase (EC 2.6.1.1, 2.6.1.5, 2.6.1.57, 2.6.1.9), encoded by k141_126_45 or k141_130_13 or k141_149_58 or k141_182_111 or k141_73_31.
- 3-(4-Hydroxyphenyl)pyruvate + L-Glutamate -> 2-Oxoglutarate + L-Tyrosine in the cytosol. Tyrosine transaminase  irreversible (EC 2.6.1.1, 2.6.1.5, 2.6.1.57, 2.6.1.9), encoded by k141_148_39 or k141_149_58 or k141_73_31.
- 2-Oxoglutarate + L-Phenylalanine <-> L-Glutamate + Phenylpyruvate in the cytosol. Phenylalanine transaminase (EC 2.6.1.1, 2.6.1.5, 2.6.1.57, 2.6.1.9), encoded by k141_126_45 or k141_130_13 or k141_148_39 or k141_149_58 or k141_182_111 or k141_73_31.
- H+ + Prephenate -> CO2 + H2O + Phenylpyruvate in the cytosol. Prephenate dehydratase (EC 4.2.1.51, 4.2.1.91), encoded by k141_73_30.

Genes: k141_14_55, k141_148_27, k141_73_30, k141_72_26, k141_58_12, k141_58_39, k141_126_15, k141_73_33, k141_130_19, k141_218_17, k141_49_70, k141_126_45, k141_130_13, k141_148_39, k141_149_58, k141_182_111, k141_73_31, k141_73_32, k141_126_46, k141_49_65, k141_126_14, k141_50_3

Subsystem: Tyrosine, Tryptophan, and Phenylalanine Metabolism